One subsystem of EMBL GEMs Campylobacter coli aerotolerant OR12, a genome-scale metabolic model of Campylobacter coli aerotolerant OR12: 10 reactions and 6 genes.
The model file names no subsystems; reactions are grouped by the subsystem or pathway that their identifiers have in BiGG, VMH, KEGG or MetaCyc, so a group may be only a fragment of its pathway.

1. Cytochrome oxidase bd (ubiquinol-8: 2 protons)
   2 H+ [cytosol] + 0.5 O2 [cytosol] + Ubiquinol-8 [cytosol] => H2O [cytosol] + Ubiquinone-8 [cytosol] + 2 H+ [extracellular space]
   Genes: FOC43_RS07710 and WP_053876714.1

2. Cytochrome oxidase bd (ubiquinol-8: 2 protons) (periplasm)
   2 H+ [cytosol] + 0.5 O2 [cytosol] + Ubiquinol-8 [cytosol] => H2O [cytosol] + Ubiquinone-8 [cytosol] + 2 H+ [periplasm]
   Genes: FOC43_RS07710 and WP_053876714.1

3. Formate dehydrogenase (quinone-8) (periplasm), EC 1.2.2.1
   2 H+ [cytosol] + Ubiquinone-8 [cytosol] + Formate [periplasm] => CO2 [cytosol] + Ubiquinol-8 [cytosol] + H+ [periplasm]

4. L-Lactate dehydrogenase (ubiquinone), EC 1.1.2.3
   L-Lactate + Ubiquinone-8 => Pyruvate + Ubiquinol-8  (cytosol)
   Genes: FOC43_RS07685 and FOC43_RS07690 and FOC43_RS07695

5. L-Lactate dehydrogenase (menaquinone), EC 1.1.2.3
   L-Lactate + Menaquinone 8 => Menaquinol 8 + Pyruvate  (cytosol)
   Genes: FOC43_RS07685 and FOC43_RS07690 and FOC43_RS07695

6. NADPH Quinone Reductase (Ubiquinone-8)
   H+ + NADPH + Ubiquinone-8 => NADP+ + Ubiquinol-8  (cytosol)
   Genes: FOC43_RS08480

7. NADPH Quinone Reductase (Menaquinone-8)
   H+ + Menaquinone 8 + NADPH => Menaquinol 8 + NADP+  (cytosol)
   Genes: FOC43_RS08480

8. Thioredoxin reductase (NADPH), EC 1.8.1.9
   H+ + NADPH + Oxidized thioredoxin => NADP+ + Reduced thioredoxin  (cytosol)

9. Dimethyl sulfoxide reductase (Demethylmenaquinol 8)
   2-Demethylmenaquinol 8 [cytosol] + Dimethyl sulfoxide [extracellular space] => 2-Demethylmenaquinone 8 [cytosol] + Dimethyl sulfide [extracellular space] + H2O [extracellular space]

10. NADPH Quinone Reductase (2-Demethylmenaquinone-8)
   2-Demethylmenaquinone 8 + H+ + NADPH => 2-Demethylmenaquinol 8 + NADP+  (cytosol)
   Genes: FOC43_RS08480

Subsystem: Oxidative Phosphorylation